One subsystem of Clostridium_sp_M62 (aitorres2/Analysis-of-Metabolic-Interactions-in-a-Synthetic-Consortium-Including-Butyrogenic-Gut-Microbes), a genome-scale metabolic model of an organism or community that the file does not name: 26 reactions and 9 genes.

- NAD + Glycerol <=> H+ + NADH + D-Glyceraldehyde in the cytosol. Glycerol:NAD+ oxidoreductase (EC 1.1.1.1), encoded by contig_16_146275_145247 or contig_16_248654_247806 or contig_16_252858_252055. KEGG R01036; MetaNetX MNXR95709.
- NADP + Glycerol <=> H+ + NADPH + D-Glyceraldehyde in the cytosol. Glycerol:NADP+ oxidoreductase (EC 1.1.1.2), encoded by contig_15_99792_100853 or contig_16_263795_262740 or contig_16_248654_247806 or contig_16_252858_252055. KEGG R01041; MetaNetX MNXR95711.
- NADP + Xylitol <=> H+ + NADPH + Xylose in the cytosol. Xylitol:NADP+ oxidoreductase (EC 1.1.1.307), encoded by contig_15_91970_92809 or contig_16_248654_247806 or contig_16_252858_252055. KEGG R01431; MetaNetX MNXR105261.
- NAD + L-Lyxitol <=> H+ + NADH + L-Arabinose in the cytosol. L-Arabitol:NAD+ 1-oxidoreductase (EC 1.1.1.21, 1.1.1.139), encoded by contig_16_248654_247806 or contig_16_252858_252055. KEGG R01758; MetaNetX MNXR107157.
- NADP + L-Lyxitol <=> H+ + NADPH + L-Arabinose in the cytosol. L-Arabitol:NADP+ 1-oxidoreductase (EC 1.1.1.21, 1.1.1.139), encoded by contig_16_248654_247806 or contig_16_252858_252055. KEGG R01759; MetaNetX MNXR107158.
- NADP + Sorbitol <=> H+ + D-Glucose + NADPH in the cytosol. D-Glucitol:NADP+ 1-oxidoreductase (EC 1.1.1.21, 1.1.1.139), encoded by contig_16_248654_247806 or contig_16_252858_252055.
- NADP + 1,2-Propanediol <=> H+ + NADPH + Lactaldehyde in the cytosol. Propane-1,2-diol:NAD+ 1-oxidoreductase (EC 1.1.1.21, 1.1.1.139), encoded by contig_16_248654_247806 or contig_16_252858_252055. KEGG R02259, R02577; MetaNetX MNXR107414.
- NAD + Lactaldehyde <=> H+ + NADH + 2-Oxopropanal in the cytosol. Lactaldehyde:NAD+ 1-oxidoreductase (EC 1.1.1.21, 1.1.1.139), encoded by contig_16_248654_247806 or contig_16_252858_252055. KEGG R02531, R10715; MetaNetX MNXR95715.
- NAD + D-Lactaldehyde <=> H+ + NADH + 2-Oxopropanal in the cytosol. (R)-Lactaldehyde:NAD+ oxidoreductase (EC 1.1.1.78), encoded by contig_12_301449_300592 or contig_15_97907_98698 or contig_16_248663_247881 or contig_16_252858_252055. KEGG R02527; MetaNetX MNXR101008.
- NAD + L-Lactaldehyde <=> H+ + NADH + 2-Oxopropanal in the cytosol. Lactaldehyde:NAD+ 1-oxidoreductase (EC 1.1.1.21, 1.1.1.139), encoded by contig_16_248654_247806 or contig_16_252858_252055.
- NAD + Alditol <=> H+ + NADH + Aldose in the cytosol. Alditol:NAD+ 1-oxidoreductase (EC 1.1.1.21, 1.1.1.139), encoded by contig_16_248654_247806 or contig_16_252858_252055. KEGG R02819; MetaNetX MNXR107749.
- NADP + Alditol <=> H+ + NADPH + Aldose in the cytosol. Alditol:NADP+ 1-oxidoreductase (EC 1.1.1.21, 1.1.1.139), encoded by contig_16_248654_247806 or contig_16_252858_252055. KEGG R02820; MetaNetX MNXR107750.
- H+ + NADH + Galactose <=> NAD + Dulcose in the cytosol. galactitol:NAD+ 1-oxidoreductase (EC 1.1.1.21, 1.1.1.139), encoded by contig_16_248654_247806 or contig_16_252858_252055. KEGG R01093; MetaNetX MNXR106821.
- H+ + NADPH + Galactose <=> NADP + Dulcose in the cytosol. galactitol:NADP+ 1-oxidoreductase (EC 1.1.1.21, 1.1.1.139), encoded by contig_16_248654_247806 or contig_16_252858_252055. KEGG R01095; MetaNetX MNXR100003.
- H+ + NADH + beta D-Galactose <=> NAD + Dulcose in the cytosol. galactitol:NAD+ 1-oxidoreductase (EC 1.1.1.21, 1.1.1.139), encoded by contig_16_248654_247806 or contig_16_252858_252055.
- H+ + NADH + alpha-D-Galactose <=> NAD + Dulcose in the cytosol. galactitol:NAD+ 1-oxidoreductase (EC 1.1.1.21, 1.1.1.139), encoded by contig_16_248654_247806 or contig_16_252858_252055.
- H+ + NADPH + beta D-Galactose <=> NADP + Dulcose in the cytosol. galactitol:NADP+ 1-oxidoreductase (EC 1.1.1.21, 1.1.1.139), encoded by contig_16_248654_247806 or contig_16_252858_252055.
- H+ + NADPH + alpha-D-Galactose <=> NADP + Dulcose in the cytosol. galactitol:NADP+ 1-oxidoreductase (EC 1.1.1.21, 1.1.1.139), encoded by contig_16_248654_247806 or contig_16_252858_252055.
- NADP + Xylitol <=> H+ + NADPH + alpha-D-Xylose in the cytosol. xylitol:NADP+ oxidoreductase (EC 1.1.1.307), encoded by contig_15_91970_92809 or contig_16_248654_247806 or contig_16_252858_252055.
- NADP + Xylitol <=> H+ + NADPH + beta-D-Xylose in the cytosol. xylitol:NADP+ oxidoreductase (EC 1.1.1.307), encoded by contig_15_91970_92809 or contig_16_248654_247806 or contig_16_252858_252055.
- NAD + L-Lyxitol <=> H+ + NADH + beta-L-Arabinose in the cytosol. L-Arabitol:NAD+ 1-oxidoreductase (EC 1.1.1.21, 1.1.1.139), encoded by contig_16_248654_247806 or contig_16_252858_252055.
- NADP + L-Lyxitol <=> H+ + NADPH + beta-L-Arabinose in the cytosol. L-Arabitol:NADP+ 1-oxidoreductase (EC 1.1.1.21, 1.1.1.139), encoded by contig_16_248654_247806 or contig_16_252858_252055.
- NAD + L-Lyxitol <=> H+ + NADH + alpha-L-Arabinose in the cytosol. L-Arabitol:NAD+ 1-oxidoreductase (EC 1.1.1.21, 1.1.1.139), encoded by contig_16_248654_247806 or contig_16_252858_252055.
- NADP + L-Lyxitol <=> H+ + NADPH + alpha-L-Arabinose in the cytosol. L-Arabitol:NADP+ 1-oxidoreductase (EC 1.1.1.21, 1.1.1.139), encoded by contig_16_248654_247806 or contig_16_252858_252055.
- NADP + (2S)-propane-1,2-diol <=> H+ + NADPH + L-Lactaldehyde in the cytosol. Propane-1,2-diol:NAD+ 1-oxidoreductase (EC 1.1.1.21, 1.1.1.139), encoded by contig_16_248654_247806 or contig_16_252858_252055.
- NADP + (R)-1,2-Propanediol <=> H+ + NADPH + D-Lactaldehyde in the cytosol. Propane-1,2-diol:NAD+ 1-oxidoreductase (EC 1.1.1.21, 1.1.1.139), encoded by contig_16_248654_247806 or contig_16_252858_252055.

Genes: contig_16_146275_145247, contig_16_248654_247806, contig_16_252858_252055, contig_15_99792_100853, contig_16_263795_262740, contig_15_91970_92809, contig_12_301449_300592, contig_15_97907_98698, contig_16_248663_247881

Subsystem: D-galactose degradation IV